One subsystem of Coproplasma_avistercoris_corn_gapFilled_adapted (ParkinsonLab/Chicken_microbiome), a genome-scale metabolic model of an organism or community that the file does not name: 3 reactions and 32 genes.

reaction | equation | compartment | EC | gene rule | PMID
ATP phosphohydrolase (protein-secreting) | H2O + ATP => H+ + ADP + Phosphate | cytosol | 7.6.2.2, 3.6.3.44 | (k141_172_1457_2857 or k141_716_3761_5248) and k141_177_1762_3381 and (k141_177_6_1430 or k141_202_537_1667 or k141_256_3002_1422 or k141_273_8551_6809 or k141_273_10283_8508 or k141_273_6746_5175 or k141_571_4805_6595 or k141_571_3313_4800 or k141_624_7_1725 or k141_715_12418_10640 or k141_715_10650_8803 or k141_742_20901_21617) and (k141_374_1536_781 or k141_397_3778_4881 or k141_736_1417_323) and k141_716_6336_7718 and k141_716_5435_6322 | -
phosphate-transporting ATPase | H2O [cytosol] + ATP [cytosol] + Phosphate [extracellular space] => H+ [cytosol] + ADP [cytosol] + 2 Phosphate [cytosol] | several | 7.3.2.1, 3.6.3.27 | ((k141_177_1762_3381 or k141_273_10283_8565 or k141_273_8551_6809 or k141_571_4805_6595 or k141_571_3298_4782 or k141_624_7_1725 or k141_715_12418_10640 or k141_715_10701_8794) and k141_374_1536_781) or k141_397_3778_4881 or k141_736_1417_323 | -
ATP phosphohydrolase (ferric-ion-transporting) | H2O [cytosol] + ATP [cytosol] + fe3 [extracellular space] => H+ [cytosol] + ADP [cytosol] + Phosphate [cytosol] + fe3 [cytosol] | several | 3.6.3.30, 7.2.2.e | k141_202_537_1493 or k141_256_3002_1422 or k141_397_3715_4770 or k141_736_1417_335 or k141_273_8551_6809 or k141_506_1137_2411 or k141_529_1033_1923 or k141_529_1937_2674 or k141_546_185_2398 or k141_722_3988_2171 or k141_741_8619_6442 | -

Subsystem: arsenate detoxification I